Fatty acid elongation in Salinispora tropica CNB-440
Subsystem of KBase model GCF_000016425.1, a genome-scale metabolic model of Salinispora tropica CNB-440. It holds 18 reactions and 17 genes.
The model file names no subsystems; reactions are grouped by the subsystem or pathway that their identifiers have in BiGG, VMH, KEGG or MetaCyc, so a group may be only a fragment of its pathway.

1. (S)-3-Hydroxyhexadecanoyl-CoA:NAD+ oxidoreductase, EC 1.1.1.211, 1.1.1.35
   NAD + (S)-3-Hydroxyhexadecanoyl-CoA <-> NADH + H+ + 3-Oxopalmitoyl-CoA  (cytosol)
   Genes: STROP_RS07675 and STROP_RS18220 and STROP_RS00820
   KEGG R04737

2. myristoyl-CoA:acetylCoA C-myristoyltransferase, EC 2.3.1.155, 2.3.1.16
   Acetyl-CoA + Myristoyl-CoA <-> CoA + 3-Oxopalmitoyl-CoA  (cytosol)
   Genes: STROP_RS22615 and STROP_RS18150 and STROP_RS14060 and STROP_RS00710 and STROP_RS04605 and STROP_RS13300 and STROP_RS07680
   KEGG R03991

3. Hexanoyl-CoA:acetyl-CoA C-acyltransferase, EC 2.3.1.16
   Acetyl-CoA + Hexanoyl-CoA <-> CoA + 3-Oxooctanoyl-CoA  (cytosol)
   Genes: STROP_RS22615 and STROP_RS18150 and STROP_RS14060 and STROP_RS00710 and STROP_RS04605 and STROP_RS13300 and STROP_RS07680
   KEGG R04747

4. (S)-Hydroxyoctanoyl-CoA:NAD+ oxidoreductase, EC 1.1.1.211, 1.1.1.35
   NAD + (S)-Hydroxyoctanoyl-CoA <-> NADH + H+ + 3-Oxooctanoyl-CoA  (cytosol)
   Genes: STROP_RS07675 and STROP_RS18220 and STROP_RS00820
   KEGG R04745

5. (S)-Hydroxydecanoyl-CoA hydro-lyase, EC 4.2.1.17, 4.2.1.74
   (S)-Hydroxydecanoyl-CoA <-> H2O + (2E)-Decenoyl-CoA  (cytosol)
   Genes: STROP_RS13280 and STROP_RS00825 and STROP_RS03575 and STROP_RS07675 and STROP_RS06075 and STROP_RS01225 and STROP_RS22455
   KEGG R04744

6. (S)-3-Hydroxydodecanoyl-CoA hydro-lyase, EC 4.2.1.17, 4.2.1.74
   (S)-3-Hydroxydodecanoyl-CoA <-> H2O + (2E)-Dodecenoyl-CoA  (cytosol)
   Genes: STROP_RS13280 and STROP_RS00825 and STROP_RS03575 and STROP_RS07675 and STROP_RS06075 and STROP_RS01225 and STROP_RS22455
   KEGG R04170

7. (S)-3-Hydroxytetradecanoyl-CoA:NAD+ oxidoreductase, EC 1.1.1.211, 1.1.1.35
   NAD + (S)-3-Hydroxytetradecanoyl-CoA <-> NADH + H+ + 3-Oxotetradecanoyl-CoA  (cytosol)
   Genes: STROP_RS07675 and STROP_RS18220 and STROP_RS00820
   KEGG R04739

8. Lauroyl-CoA:acetyl-CoA C-acyltransferase, EC 2.3.1.16
   Acetyl-CoA + Lauroyl-CoA <-> CoA + 3-Oxotetradecanoyl-CoA  (cytosol)
   Genes: STROP_RS22615 and STROP_RS18150 and STROP_RS14060 and STROP_RS00710 and STROP_RS04605 and STROP_RS13300 and STROP_RS07680
   KEGG R03858

9. (S)-3-Hydroxyhexadecanoyl-CoA hydro-lyase, EC 4.2.1.17, 4.2.1.74
   (S)-3-Hydroxyhexadecanoyl-CoA <-> H2O + (2E)-Hexadecenoyl-CoA  (cytosol)
   Genes: STROP_RS13280 and STROP_RS00825 and STROP_RS03575 and STROP_RS07675 and STROP_RS06075 and STROP_RS01225 and STROP_RS22455
   KEGG R04738

10. (S)-Hydroxydecanoyl-CoA:NAD+ oxidoreductase, EC 1.1.1.211, 1.1.1.35
   NAD + (S)-Hydroxydecanoyl-CoA <-> NADH + H+ + 3-Oxodecanoyl-CoA  (cytosol)
   Genes: STROP_RS07675 and STROP_RS18220 and STROP_RS00820
   KEGG R04743

11. Octanoyl-CoA:acetyl-CoA C-acyltransferase, EC 2.3.1.16
   Acetyl-CoA + Octanoyl-CoA <-> CoA + 3-Oxodecanoyl-CoA  (cytosol)
   Genes: STROP_RS22615 and STROP_RS18150 and STROP_RS14060 and STROP_RS00710 and STROP_RS04605 and STROP_RS13300 and STROP_RS07680
   KEGG R03778

12. (S)-Hydroxyoctanoyl-CoA hydro-lyase, EC 4.2.1.17, 4.2.1.74
   (S)-Hydroxyoctanoyl-CoA <-> H2O + (2E)-Octenoyl-CoA  (cytosol)
   Genes: STROP_RS13280 and STROP_RS00825 and STROP_RS03575 and STROP_RS07675 and STROP_RS06075 and STROP_RS01225 and STROP_RS22455
   KEGG R04746

13. Decanoyl-CoA:acetyl-CoA C-acyltransferase, EC 2.3.1.16
   Acetyl-CoA + Decanoyl-CoA <-> CoA + 3-Oxododecanoyl-CoA  (cytosol)
   Genes: STROP_RS22615 and STROP_RS18150 and STROP_RS14060 and STROP_RS00710 and STROP_RS04605 and STROP_RS13300 and STROP_RS07680
   KEGG R04742

14. (S)-3-Hydroxydodecanoyl-CoA:NAD+ oxidoreductase, EC 1.1.1.211, 1.1.1.35
   NAD + (S)-3-Hydroxydodecanoyl-CoA <-> NADH + H+ + 3-Oxododecanoyl-CoA  (cytosol)
   Genes: STROP_RS07675 and STROP_RS18220 and STROP_RS00820
   KEGG R04741

15. (S)-Hydroxyhexanoyl-CoA:NAD+ oxidoreductase, EC 1.1.1.211, 1.1.1.35
   NAD + (S)-Hydroxyhexanoyl-CoA <-> NADH + H+ + 3-Oxohexanoyl-CoA  (cytosol)
   Genes: STROP_RS07675 and STROP_RS18220 and STROP_RS00820
   KEGG R04748

16. butanoyl-CoA:acetyl-CoA C-butanoyltransferase, EC 2.3.1.16, 2.3.1.9
   Acetyl-CoA + Butyryl-CoA <-> CoA + 3-Oxohexanoyl-CoA  (cytosol)
   Genes: (STROP_RS22615 and STROP_RS18150 and STROP_RS14060 and STROP_RS04605 and STROP_RS00710 and STROP_RS13300 and STROP_RS07680) or (pcaF and STROP_RS22615 and STROP_RS18150 and STROP_RS14060 and STROP_RS00710 and STROP_RS04605)
   KEGG R01177

17. (S)-3-Hydroxytetradecanoyl-CoA hydro-lyase, EC 4.2.1.17, 4.2.1.74
   (S)-3-Hydroxytetradecanoyl-CoA <-> H2O + (2E)-Tetradecenoyl-CoA  (cytosol)
   Genes: STROP_RS13280 and STROP_RS00825 and STROP_RS03575 and STROP_RS07675 and STROP_RS06075 and STROP_RS01225 and STROP_RS22455
   KEGG R04740

18. (S)-Hydroxyhexanoyl-CoA hydro-lyase, EC 4.2.1.-, 4.2.1.17, 4.2.1.74
   (S)-Hydroxyhexanoyl-CoA -> H2O + (2E)-Hexenoyl-CoA  (cytosol)
   KEGG R04749